# Nitrotoluene degradation - Gluconobacter oxydans DSM 3504
KEGG pathway goy00633
Organism: Gluconobacter oxydans DSM 3504 (Prokaryotes > Bacteria > Alphaproteobacteria > Gluconobacter)
Derived from the reference map by orthology, which does not show that the pathway is active here.
Class: Metabolism > Xenobiotics biodegradation and metabolism

Reactions:
* Trinitrotoluene => 4-Hydroxylamino-2,6-dinitrotoluene. Trinitrotoluene + 2 NADPH + 2 H+ <=> 4-Hydroxylamino-2,6-dinitrotoluene + 2 NADP+ + H2O (R08014, EC 1.-.-.-). Catalysed by N-ethylmaleimide reductase: GLS_c05990.
* Trinitrotoluene => 4-Hydroxylamino-2,6-dinitrotoluene. Trinitrotoluene + 2 NADH + 2 H+ <=> 4-Hydroxylamino-2,6-dinitrotoluene + 2 NAD+ + H2O (R08017, EC 1.-.-.-). Catalysed by N-ethylmaleimide reductase: GLS_c05990.
* Trinitrotoluene => 2-Hydroxylamino-4,6-dinitrotoluene. Trinitrotoluene + 2 NADH + 2 H+ <=> 2-Hydroxylamino-4,6-dinitrotoluene + 2 NAD+ + H2O (R08042, EC 1.-.-.-). Catalysed by N-ethylmaleimide reductase: GLS_c05990.
